Pathway: Metabolic pathways - Alteromonas sp. B31-7 (part 2 of 5)
KEGG pathway altb01100
Organism: Alteromonas sp. B31-7 (Prokaryotes > Bacteria > other Gammaproteobacteria > Alteromonas)
Projected from a reference pathway through KEGG orthologs, so not all of it need apply to this organism.
Only part of this genome's gene assignments is listed here.

Heme biosynthesis, plants and bacteria, glutamate => heme (module M00121, complete in this genome):
(8) Coproporphyrinogen III <=> Protoporphyrinogen IX. Coproporphyrinogen III + Oxygen <=> Protoporphyrinogen IX + 2 CO2 + 2 H2O (R03220, EC 1.3.3.3). Catalysed by coproporphyrinogen III oxidase: hemF (IUA53_00130). Alternatively: Coproporphyrinogen III + 2 S-Adenosyl-L-methionine <=> Protoporphyrinogen IX + 2 CO2 + 2 L-Methionine + 2 5'-Deoxyadenosine (R06895, EC 1.3.98.3). Catalysed by oxygen-independent coproporphyrinogen III oxidase: hemN (IUA53_07995).
(9) Protoporphyrinogen IX <=> Protoporphyrin. Protoporphyrinogen IX + 3 Acceptor <=> Protoporphyrin + 3 Reduced acceptor (R12605, EC 1.3.99.-). Catalysed by protoporphyrinogen IX oxidase: hemJ (IUA53_04210).
(10) Protoporphyrin <=> Heme. Reaction R00310.

UDP-MurNAc biosynthesis, Fru-6P => UDP-MurNAc (module M00995, complete in this genome):
(1) D-Fructose 6-phosphate <=> D-Glucosamine 6-phosphate. L-Glutamine + D-Fructose 6-phosphate <=> L-Glutamate + D-Glucosamine 6-phosphate (R00768, EC 2.6.1.16). Catalysed by glutamine---fructose-6-phosphate transaminase (isomerizing): glmS (IUA53_19120).
(2) D-Glucosamine 6-phosphate <=> alpha-D-Glucosamine 1-phosphate. alpha-D-Glucosamine 1-phosphate <=> D-Glucosamine 6-phosphate (R02060, EC 5.4.2.10). Catalysed by phosphoglucosamine mutase: glmM (IUA53_08660).
(3) alpha-D-Glucosamine 1-phosphate <=> N-Acetyl-alpha-D-glucosamine 1-phosphate. Acetyl-CoA + alpha-D-Glucosamine 1-phosphate <=> CoA + N-Acetyl-alpha-D-glucosamine 1-phosphate (R05332, EC 2.3.1.157). Catalysed by bifunctional UDP-N-acetylglucosamine pyrophosphorylase / glucosamine-1-phosphate N-acetyltransferase: glmU (IUA53_19135).
(4) N-Acetyl-alpha-D-glucosamine 1-phosphate <=> UDP-N-acetyl-alpha-D-glucosamine. UTP + N-Acetyl-alpha-D-glucosamine 1-phosphate <=> Diphosphate + UDP-N-acetyl-alpha-D-glucosamine (R00416, EC 2.7.7.23). Catalysed by bifunctional UDP-N-acetylglucosamine pyrophosphorylase / glucosamine-1-phosphate N-acetyltransferase: glmU.
(5) UDP-N-acetyl-alpha-D-glucosamine <=> UDP-N-acetyl-3-(1-carboxyvinyl)-D-glucosamine. Phosphoenolpyruvate + UDP-N-acetyl-alpha-D-glucosamine <=> UDP-N-acetyl-3-(1-carboxyvinyl)-D-glucosamine + Orthophosphate (R00660, EC 2.5.1.7). Catalysed by UDP-N-acetylglucosamine 1-carboxyvinyltransferase: murA (IUA53_16270).
(6) UDP-N-acetyl-3-(1-carboxyvinyl)-D-glucosamine <=> UDP-N-acetylmuramate. UDP-N-acetylmuramate + NAD+ <=> UDP-N-acetyl-3-(1-carboxyvinyl)-D-glucosamine + NADH + H+ (R03191, EC 1.3.1.98). Catalysed by UDP-N-acetylmuramate dehydrogenase: murB (IUA53_02795). Alternatively: UDP-N-acetylmuramate + NADP+ <=> UDP-N-acetyl-3-(1-carboxyvinyl)-D-glucosamine + NADPH + H+ (R03192, EC 1.3.1.98). Catalysed by UDP-N-acetylmuramate dehydrogenase: murB.

Methylcitrate cycle (module M00982, complete in this genome):
(1) Oxaloacetate + Propanoyl-CoA <=> 2-Methylcitrate. 2-Methylcitrate + CoA <=> Propanoyl-CoA + Oxaloacetate + H2O (R00931, EC 2.3.3.5). Catalysed by 2-methylcitrate synthase: prpC (IUA53_04405).
(2) 2-Methylcitrate <=> 2-Methyl-trans-aconitate. 2-Methylcitrate <=> 2-Methyl-trans-aconitate + H2O (R11263, EC 4.2.1.117). Catalysed by 2-methylcitrate dehydratase (2-methyl-trans-aconitate forming): acnD (IUA53_04400).
(3) 2-Methyl-trans-aconitate <=> (Z)-But-2-ene-1,2,3-tricarboxylate (R11264, EC 5.3.3.-). Catalysed by 2-methylaconitate isomerase: prpF (IUA53_04395).
(4) (Z)-But-2-ene-1,2,3-tricarboxylate <=> (2S,3R)-3-Hydroxybutane-1,2,3-tricarboxylate. (2S,3R)-3-Hydroxybutane-1,2,3-tricarboxylate <=> (Z)-But-2-ene-1,2,3-tricarboxylate + H2O (R04425, EC 4.2.1.99). Catalysed by aconitate hydratase A / 2-methylisocitrate dehydratase: acnA (IUA53_18245).
(5) (2S,3R)-3-Hydroxybutane-1,2,3-tricarboxylate <=> Succinate. (2S,3R)-3-Hydroxybutane-1,2,3-tricarboxylate <=> Pyruvate + Succinate (R00409, EC 4.1.3.30). Catalysed by methylisocitrate lyase: prpB (IUA53_04410).
(6) Succinate <=> Fumarate. Quinone + Succinate <=> Hydroquinone + Fumarate (R02164, EC 1.3.5.1). Catalysed by succinate dehydrogenase flavoprotein subunit: sdhA (IUA53_09020); succinate dehydrogenase iron-sulfur subunit: IUA53_09025; succinate dehydrogenase cytochrome b subunit: sdhC (IUA53_09010); succinate dehydrogenase membrane anchor subunit: sdhD (IUA53_09015).
(7) Fumarate <=> (S)-Malate. Reaction R01082.
(8) (S)-Malate <=> Oxaloacetate. (S)-Malate + NAD+ <=> Oxaloacetate + NADH + H+ (R00342, EC 1.1.1.37). Catalysed by malate dehydrogenase: mdh (IUA53_02990).

Shikimate pathway, phosphoenolpyruvate + erythrose-4P => chorismate (module M00022, complete in this genome):
(1) Phosphoenolpyruvate + D-Erythrose 4-phosphate <=> 2-Dehydro-3-deoxy-D-arabino-heptonate 7-phosphate. Reaction R01826.
(2) 2-Dehydro-3-deoxy-D-arabino-heptonate 7-phosphate <=> 3-Dehydroquinate. 2-Dehydro-3-deoxy-D-arabino-heptonate 7-phosphate <=> 3-Dehydroquinate + Orthophosphate (R03083, EC 4.2.3.4). Catalysed by 3-dehydroquinate synthase: aroB (IUA53_17940).
(3) 3-Dehydroquinate <=> 3-Dehydroshikimate. 3-Dehydroquinate <=> 3-Dehydroshikimate + H2O (R03084, EC 4.2.1.10). Catalysed by 3-dehydroquinate dehydratase II: aroQ (IUA53_19360).
(4) 3-Dehydroshikimate <=> Shikimate. Shikimate + NADP+ <=> 3-Dehydroshikimate + NADPH + H+ (R02413, EC 1.1.1.25). Catalysed by shikimate dehydrogenase: aroE (IUA53_00145).
(5) Shikimate <=> Shikimate 3-phosphate. ATP + Shikimate <=> ADP + Shikimate 3-phosphate (R02412, EC 2.7.1.71). Catalysed by shikimate kinase: aroK (IUA53_17935).
(6) Shikimate 3-phosphate <=> 5-O-(1-Carboxyvinyl)-3-phosphoshikimate. Phosphoenolpyruvate + Shikimate 3-phosphate <=> Orthophosphate + 5-O-(1-Carboxyvinyl)-3-phosphoshikimate (R03460, EC 2.5.1.19). Catalysed by 3-phosphoshikimate 1-carboxyvinyltransferase: aroA (IUA53_10335).
(7) 5-O-(1-Carboxyvinyl)-3-phosphoshikimate <=> Chorismate. 5-O-(1-Carboxyvinyl)-3-phosphoshikimate <=> Chorismate + Orthophosphate (R01714, EC 4.2.3.5). Catalysed by chorismate synthase: aroC (IUA53_13425).

Glycolysis (Embden-Meyerhof pathway), glucose => pyruvate (module M00001, complete in this genome):
(1) alpha-D-Glucose <=> alpha-D-Glucose 6-phosphate. ATP + alpha-D-Glucose <=> ADP + alpha-D-Glucose 6-phosphate (R01786, EC 2.7.1.2). Catalysed by glucokinase: glk (IUA53_07675).
(2) alpha-D-Glucose 6-phosphate <=> D-Fructose 6-phosphate. Reaction R13199 (pgi), as in step 9 of module M00004.
(3) D-Fructose 6-phosphate <=> D-Fructose 1,6-bisphosphate. ATP + D-Fructose 6-phosphate <=> ADP + D-Fructose 1,6-bisphosphate (R00756, EC 2.7.1.11). Catalysed by 6-phosphofructokinase 1: IUA53_09245.
(4) D-Fructose 1,6-bisphosphate <=> Glycerone phosphate + D-Glyceraldehyde 3-phosphate. Reaction R01068.
(5) Glycerone phosphate <=> D-Glyceraldehyde 3-phosphate. Reaction R01015.
(6) D-Glyceraldehyde 3-phosphate <=> 3-Phospho-D-glyceroyl phosphate. Reaction R01061 or R01063.
(7) 3-Phospho-D-glyceroyl phosphate <=> 3-Phospho-D-glycerate. Reaction R01512.
(8) 3-Phospho-D-glycerate <=> 2-Phospho-D-glycerate. 2-Phospho-D-glycerate <=> 3-Phospho-D-glycerate (R01518, EC 5.4.2.11). Catalysed by 2,3-bisphosphoglycerate-dependent phosphoglycerate mutase: gpmA (IUA53_18250).
(9) 2-Phospho-D-glycerate <=> Phosphoenolpyruvate. 2-Phospho-D-glycerate <=> Phosphoenolpyruvate + H2O (R00658, EC 4.2.1.11). Catalysed by enolase 1/2/3: eno (IUA53_15605).
(10) Phosphoenolpyruvate <=> Pyruvate. ATP + Pyruvate <=> ADP + Phosphoenolpyruvate (R00200, EC 2.7.1.40). Catalysed by pyruvate kinase: pyk (IUA53_07650).

Ubiquinone biosynthesis, prokaryotes, chorismate (+ polyprenyl-PP) => ubiquinol (module M00117, complete in this genome):
(1) Chorismate <=> 4-Hydroxybenzoate. Reaction R01302.
(2) 4-Hydroxybenzoate + all-trans-Polyprenyl diphosphate <=> 4-Hydroxy-3-polyprenylbenzoate. all-trans-Polyprenyl diphosphate + 4-Hydroxybenzoate <=> 4-Hydroxy-3-polyprenylbenzoate + Diphosphate (R05000, EC 2.5.1.39). Catalysed by 4-hydroxybenzoate polyprenyltransferase: ubiA (IUA53_00350).
(3) 4-Hydroxy-3-polyprenylbenzoate <=> 2-Polyprenylphenol. 2-Polyprenylphenol + CO2 <=> 4-Hydroxy-3-polyprenylbenzoate (R04985, EC 4.1.1.98). Catalysed by 4-hydroxy-3-polyprenylbenzoate decarboxylase: ubiD (IUA53_02445).
(4) 2-Polyprenylphenol <=> 2-Polyprenyl-6-hydroxyphenol. Reaction R08768.
(5) 2-Polyprenyl-6-hydroxyphenol <=> 2-Polyprenyl-6-methoxyphenol. 2-Polyprenyl-6-hydroxyphenol + S-Adenosyl-L-methionine <=> 2-Polyprenyl-6-methoxyphenol + S-Adenosyl-L-homocysteine (R08769, EC 2.1.1.222). Catalysed by 2-polyprenyl-6-hydroxyphenyl methylase / 3-demethylubiquinone-9 3-methyltransferase: ubiG (IUA53_10350), ubiG (IUA53_18425).
(6) 2-Polyprenyl-6-methoxyphenol <=> 2-Methoxy-6-all-trans-polyprenyl-1,4-benzoquinol. 2-Polyprenyl-6-methoxyphenol + Oxygen <=> 2-Methoxy-6-all-trans-polyprenyl-1,4-benzoquinol + H2O (R12658, EC 1.14.13.-). Catalysed by 2-octaprenyl-6-methoxyphenol hydroxylase: ubiH (IUA53_05085).
(7) 2-Methoxy-6-all-trans-polyprenyl-1,4-benzoquinol <=> 5-Methoxy-2-methyl-3-(all-trans-polyprenyl)benzene-1,4-diol. S-Adenosyl-L-methionine + 2-Methoxy-6-all-trans-polyprenyl-1,4-benzoquinol <=> S-Adenosyl-L-homocysteine + 5-Methoxy-2-methyl-3-(all-trans-polyprenyl)benzene-1,4-diol (R09737, EC 2.1.1.201). Catalysed by demethylmenaquinone methyltransferase / 2-methoxy-6-polyprenyl-1,4-benzoquinol methylase: ubiE (IUA53_02360).
(8) 5-Methoxy-2-methyl-3-(all-trans-polyprenyl)benzene-1,4-diol <=> 3-Demethylubiquinol. Reaction R12067.
(9) 3-Demethylubiquinol <=> Ubiquinol. S-Adenosyl-L-methionine + 3-Demethylubiquinol <=> S-Adenosyl-L-homocysteine + Ubiquinol (R12657, EC 2.1.1.64). Catalysed by 2-polyprenyl-6-hydroxyphenyl methylase / 3-demethylubiquinone-9 3-methyltransferase: ubiG.

Threonine biosynthesis, aspartate => homoserine => threonine (module M00018, complete in this genome):
(1) L-Aspartate <=> 4-Phospho-L-aspartate. Reaction R00480 (lysC, thrA), as in step 1 of module M00016.
(2) 4-Phospho-L-aspartate <=> L-Aspartate 4-semialdehyde. Reaction R02291 (IUA53_07185), as in step 2 of module M00016.
(3) L-Aspartate 4-semialdehyde <=> L-Homoserine. L-Homoserine + NAD+ <=> L-Aspartate 4-semialdehyde + NADH + H+ (R01773, EC 1.1.1.3). Catalysed by bifunctional aspartokinase / homoserine dehydrogenase 1: thrA. Alternatively: L-Homoserine + NADP+ <=> L-Aspartate 4-semialdehyde + NADPH + H+ (R01775, EC 1.1.1.3). Catalysed by bifunctional aspartokinase / homoserine dehydrogenase 1: thrA.
(4) L-Homoserine <=> O-Phospho-L-homoserine. ATP + L-Homoserine <=> ADP + O-Phospho-L-homoserine (R01771, EC 2.7.1.39). Catalysed by homoserine kinase: thrB (IUA53_04555).
(5) O-Phospho-L-homoserine <=> L-Threonine. O-Phospho-L-homoserine + H2O <=> L-Threonine + Orthophosphate (R01466, EC 4.2.3.1). Catalysed by threonine synthase: thrC (IUA53_04560).

Riboflavin biosynthesis, plants and bacteria, GTP => riboflavin/FMN/FAD (module M00125, complete in this genome):
(1) GTP <=> 2,5-Diamino-6-(5-phospho-D-ribosylamino)pyrimidin-4(3H)-one. GTP + 4 H2O <=> Formate + 2,5-Diamino-6-(5-phospho-D-ribosylamino)pyrimidin-4(3H)-one + 2 Orthophosphate (R00425, EC 3.5.4.25). Catalysed by GTP cyclohydrolase II: ribA (IUA53_00970); 3,4-dihydroxy 2-butanone 4-phosphate synthase / GTP cyclohydrolase II: IUA53_06640.
(2) 2,5-Diamino-6-(5-phospho-D-ribosylamino)pyrimidin-4(3H)-one <=> 5-Amino-6-(5'-phosphoribosylamino)uracil. 2,5-Diamino-6-(5-phospho-D-ribosylamino)pyrimidin-4(3H)-one + H2O <=> 5-Amino-6-(5'-phosphoribosylamino)uracil + Ammonia (R03459, EC 3.5.4.26). Catalysed by diaminohydroxyphosphoribosylaminopyrimidine deaminase / 5-amino-6-(5-phosphoribosylamino)uracil reductase: ribD (IUA53_06630).
(3) 5-Amino-6-(5'-phosphoribosylamino)uracil <=> 5-Amino-6-(5'-phospho-D-ribitylamino)uracil. 5-Amino-6-(5'-phospho-D-ribitylamino)uracil + NADP+ <=> 5-Amino-6-(5'-phosphoribosylamino)uracil + NADPH + H+ (R03458, EC 1.1.1.193). Catalysed by diaminohydroxyphosphoribosylaminopyrimidine deaminase / 5-amino-6-(5-phosphoribosylamino)uracil reductase: ribD.
(4) 5-Amino-6-(5'-phospho-D-ribitylamino)uracil <=> 5-Amino-6-(1-D-ribitylamino)uracil. Reaction R07280.
(5) New starting compound: D-Ribulose 5-phosphate <=> L-3,4-Dihydroxybutan-2-one 4-phosphate. D-Ribulose 5-phosphate <=> L-3,4-Dihydroxybutan-2-one 4-phosphate + Formate (R07281, EC 4.1.99.12). Catalysed by 3,4-dihydroxy 2-butanone 4-phosphate synthase / GTP cyclohydrolase II: IUA53_06640.
(6) 5-Amino-6-(1-D-ribitylamino)uracil + L-3,4-Dihydroxybutan-2-one 4-phosphate <=> 6,7-Dimethyl-8-(D-ribityl)lumazine. 5-Amino-6-(1-D-ribitylamino)uracil + L-3,4-Dihydroxybutan-2-one 4-phosphate <=> 6,7-Dimethyl-8-(D-ribityl)lumazine + 2 H2O + Orthophosphate (R04457, EC 2.5.1.78). Catalysed by 6,7-dimethyl-8-ribityllumazine synthase: ribE (IUA53_06645).
(7) 6,7-Dimethyl-8-(D-ribityl)lumazine <=> Riboflavin. Reaction R00066.
(8) Riboflavin <=> FMN. Reaction R00549.
(9) FMN <=> FAD. Reaction R00161.

Guanine ribonucleotide biosynthesis, IMP => GDP,GTP (module M00050, complete in this genome):
(1) IMP <=> Xanthosine 5'-phosphate. IMP + NAD+ + H2O <=> Xanthosine 5'-phosphate + NADH + H+ (R01130, EC 1.1.1.205). Catalysed by IMP dehydrogenase: guaB (IUA53_06280).
(2) Xanthosine 5'-phosphate <=> GMP. ATP + Xanthosine 5'-phosphate + Ammonia <=> AMP + Diphosphate + GMP (R01230, EC 6.3.5.2). Catalysed by GMP synthase (glutamine-hydrolysing): guaA (IUA53_06285). Alternatively: ATP + Xanthosine 5'-phosphate + L-Glutamine + H2O <=> AMP + Diphosphate + GMP + L-Glutamate (R01231, EC 6.3.5.2). Catalysed by GMP synthase (glutamine-hydrolysing): guaA.
(3) GMP <=> GDP. ATP + GMP <=> ADP + GDP (R00332, EC 2.7.4.8). Catalysed by guanylate kinase: gmk (IUA53_00615).
(4) GDP <=> GTP. ATP + GDP <=> ADP + GTP (R00330, EC 2.7.4.6). Catalysed by nucleoside-diphosphate kinase: ndk.

Pyrimidine ribonucleotide biosynthesis, UMP => UDP/UTP,CDP/CTP (module M00052, complete in this genome):
(1) UMP <=> UDP. ATP + UMP <=> ADP + UDP (R00158, EC 2.7.4.22). Catalysed by uridylate kinase: pyrH (IUA53_15290).
(2) UDP <=> UTP. ATP + UDP <=> ADP + UTP (R00156, EC 2.7.4.6). Catalysed by nucleoside-diphosphate kinase: ndk.
(3) UTP <=> CTP. ATP + UTP + Ammonia <=> ADP + Orthophosphate + CTP (R00571, EC 6.3.4.2). Catalysed by CTP synthase: IUA53_15600. Alternatively: ATP + UTP + L-Glutamine + H2O <=> ADP + Orthophosphate + CTP + L-Glutamate (R00573, EC 6.3.4.2). Catalysed by CTP synthase: IUA53_15600.
(4) CTP <=> CDP. ATP + CDP <=> ADP + CTP (R00570, EC 2.7.4.6). Catalysed by nucleoside-diphosphate kinase: ndk.

Leucine degradation, leucine => acetoacetate + acetyl-CoA (module M00036, complete in this genome):
(1) L-Leucine <=> 4-Methyl-2-oxopentanoate. Reaction R01090.
(2) 4-Methyl-2-oxopentanoate + Enzyme N6-(lipoyl)lysine => [Dihydrolipoyllysine-residue (2-methylpropanoyl)transferase] S-(3-methylbutanoyl)dihydrolipoyllysine. 4-Methyl-2-oxopentanoate + Thiamin diphosphate <=> 3-Methyl-1-hydroxybutyl-ThPP + CO2 (R07601, EC 1.2.4.4). Catalysed by 2-oxoisovalerate dehydrogenase E1 component subunit beta: IUA53_09390. Then: 3-Methyl-1-hydroxybutyl-ThPP + Enzyme N6-(lipoyl)lysine <=> [Dihydrolipoyllysine-residue (2-methylpropanoyl)transferase] S-(3-methylbutanoyl)dihydrolipoyllysine + Thiamin diphosphate (R07602, EC 1.2.4.4). Catalysed by 2-oxoisovalerate dehydrogenase E1 component subunit beta: IUA53_09390.
(3) [Dihydrolipoyllysine-residue (2-methylpropanoyl)transferase] S-(3-methylbutanoyl)dihydrolipoyllysine <=> 3-Methylbutanoyl-CoA + Enzyme N6-(dihydrolipoyl)lysine. Reaction R04097.
(4) Enzyme N6-(dihydrolipoyl)lysine <=> Enzyme N6-(lipoyl)lysine. Enzyme N6-(dihydrolipoyl)lysine + NAD+ <=> Enzyme N6-(lipoyl)lysine + NADH + H+ (R07618, EC 1.8.1.4). Catalysed by dihydrolipoyl dehydrogenase: lpdA (IUA53_05005).
(5) From the product of step 3: 3-Methylbutanoyl-CoA <=> 3-Methylcrotonyl-CoA. Reaction R04095.
(6) 3-Methylcrotonyl-CoA <=> 3-Methylglutaconyl-CoA. ATP + 3-Methylcrotonyl-CoA + HCO3- <=> ADP + Orthophosphate + 3-Methylglutaconyl-CoA (R04138, EC 6.4.1.4). Catalysed by 3-methylcrotonyl-CoA carboxylase beta subunit: IUA53_11165.
(7) 3-Methylglutaconyl-CoA <=> (S)-3-Hydroxy-3-methylglutaryl-CoA. (S)-3-Hydroxy-3-methylglutaryl-CoA <=> 3-Methylglutaconyl-CoA + H2O (R02085, EC 4.2.1.18). Catalysed by methylglutaconyl-CoA hydratase: IUA53_11170.
(8) (S)-3-Hydroxy-3-methylglutaryl-CoA <=> Acetoacetate. Reaction R01360.

NAD biosynthesis, aspartate => quinolinate => NAD (module M00115, complete in this genome):
(1) L-Aspartate <=> Iminoaspartate. L-Aspartate + Oxygen <=> Iminoaspartate + Hydrogen peroxide (R00481, EC 1.4.3.16). Catalysed by L-aspartate oxidase: nadB (IUA53_06530).
(2) Iminoaspartate <=> Quinolinate. Quinolinate + 2 H2O + Orthophosphate <=> Iminoaspartate + Glycerone phosphate (R04292, EC 2.5.1.72). Catalysed by quinolinate synthase: nadA (IUA53_12685).
(3) Quinolinate <=> Nicotinate D-ribonucleotide. Nicotinate D-ribonucleotide + Diphosphate + CO2 <=> Quinolinate + 5-Phospho-alpha-D-ribose 1-diphosphate (R03348, EC 2.4.2.19). Catalysed by nicotinate-nucleotide pyrophosphorylase (carboxylating): nadC (IUA53_04970).
(4) Nicotinate D-ribonucleotide <=> Deamino-NAD+. ATP + Nicotinate D-ribonucleotide <=> Diphosphate + Deamino-NAD+ (R03005, EC 2.7.7.18). Catalysed by nicotinate-nucleotide adenylyltransferase: nadD (IUA53_08610).
(5) Deamino-NAD+ <=> NAD+. ATP + Deamino-NAD+ + Ammonia <=> AMP + Diphosphate + NAD+ (R00189, EC 6.3.1.5). Catalysed by NAD+ synthase: nadE (IUA53_06495).

Pyridoxal phosphate biosynthesis, erythrose-4P => pyridoxal-P (module M00124, complete in this genome):
(1) D-Erythrose 4-phosphate <=> 4-Phospho-D-erythronate. D-Erythrose 4-phosphate + NAD+ + H2O <=> 4-Phospho-D-erythronate + NADH + H+ (R01825, EC 1.2.1.72). Catalysed by D-erythrose 4-phosphate dehydrogenase: epd (IUA53_16135).
(2) 4-Phospho-D-erythronate <=> 2-Oxo-3-hydroxy-4-phosphobutanoate. Reaction R04210.
(3) 2-Oxo-3-hydroxy-4-phosphobutanoate <=> O-Phospho-4-hydroxy-L-threonine. O-Phospho-4-hydroxy-L-threonine + 2-Oxoglutarate <=> 2-Oxo-3-hydroxy-4-phosphobutanoate + L-Glutamate (R05085, EC 2.6.1.52). Catalysed by phosphoserine aminotransferase: serC (IUA53_10340).
(4) O-Phospho-4-hydroxy-L-threonine <=> 2-Amino-3-oxo-4-phosphonooxybutyrate. O-Phospho-4-hydroxy-L-threonine + NAD+ <=> 2-Amino-3-oxo-4-phosphonooxybutyrate + NADH + H+ (R05681, EC 1.1.1.262). Catalysed by 4-hydroxythreonine-4-phosphate dehydrogenase: pdxA (IUA53_16510).
(5) 2-Amino-3-oxo-4-phosphonooxybutyrate <=> 3-Amino-2-oxopropyl phosphate. 2-Amino-3-oxo-4-phosphonooxybutyrate <=> 3-Amino-2-oxopropyl phosphate + CO2 (R07406, EC 1.1.1.262). Catalysed by 4-hydroxythreonine-4-phosphate dehydrogenase: pdxA.
(6) 3-Amino-2-oxopropyl phosphate <=> Pyridoxine phosphate. 3-Amino-2-oxopropyl phosphate + 1-Deoxy-D-xylulose 5-phosphate <=> Pyridoxine phosphate + Orthophosphate + 2 H2O (R05838, EC 2.6.99.2). Catalysed by pyridoxine 5-phosphate synthase: pdxJ (IUA53_16460).
(7) Pyridoxine phosphate <=> Pyridoxal phosphate. Reaction R00278.

Citrate cycle, first carbon oxidation, oxaloacetate => 2-oxoglutarate (module M00010, complete in this genome):
(1) Oxaloacetate + Acetyl-CoA <=> Citrate. Citrate + CoA <=> Acetyl-CoA + H2O + Oxaloacetate (R00351, EC 2.3.3.5). Catalysed by 2-methylcitrate synthase: prpC.
(2) Citrate <=> Isocitrate. Citrate <=> cis-Aconitate + H2O (R01325, EC 4.2.1.3). Catalysed by aconitate hydratase A / 2-methylisocitrate dehydratase: acnA. Then: Isocitrate <=> cis-Aconitate + H2O (R01900, EC 4.2.1.3). Catalysed by aconitate hydratase A / 2-methylisocitrate dehydratase: acnA. Alternatively: Citrate <=> Isocitrate (R01324, EC 4.2.1.3). Catalysed by aconitate hydratase A / 2-methylisocitrate dehydratase: acnA.
(3) Isocitrate <=> 2-Oxoglutarate. Reaction R01899 then R00268 or R00267 or R00709.

Assimilatory sulfate reduction, sulfate => H2S (module M00176, complete in this genome):
(1) Sulfate <=> Adenylyl sulfate. ATP + Sulfate <=> Diphosphate + Adenylyl sulfate (R00529, EC 2.7.7.4). Catalysed by sulfate adenylyltransferase subunit 1: cysN (IUA53_13060); sulfate adenylyltransferase subunit 2: cysD (IUA53_13045).
(2) Adenylyl sulfate <=> 3'-Phosphoadenylyl sulfate. ATP + Adenylyl sulfate <=> ADP + 3'-Phosphoadenylyl sulfate (R00509, EC 2.7.1.25). Catalysed by adenylylsulfate kinase: cysC (IUA53_13050).
(3) 3'-Phosphoadenylyl sulfate <=> Sulfite. Thioredoxin + 3'-Phosphoadenylyl sulfate <=> Thioredoxin disulfide + Sulfite + Adenosine 3',5'-bisphosphate (R02021, EC 1.8.4.8). Catalysed by phosphoadenosine phosphosulfate reductase: IUA53_03370.
(4) Sulfite <=> Hydrogen sulfide. Hydrogen sulfide + 3 NADP+ + 3 H2O <=> Sulfite + 3 NADPH + 3 H+ (R00858, EC 1.8.1.2). Catalysed by sulfite reductase (NADPH) hemoprotein beta-component: cysI (IUA53_03365).

Glycine cleavage system (module M00621, complete in this genome):
(1) Glycine + Lipoylprotein <=> [Protein]-S8-aminomethyldihydrolipoyllysine + CO2 (R03425, EC 1.4.4.2). Catalysed by glycine cleavage system P protein (glycine dehydrogenase): gcvP (IUA53_05120).
(2) [Protein]-S8-aminomethyldihydrolipoyllysine + Tetrahydrofolate <=> Dihydrolipoylprotein + 5,10-Methylenetetrahydrofolate + Ammonia (R04125, EC 2.1.2.10). Catalysed by glycine cleavage system T protein (aminomethyltransferase): gcvT (IUA53_05110).
(3) Dihydrolipoylprotein <=> Lipoylprotein. Dihydrolipoylprotein + NAD+ <=> Lipoylprotein + NADH + H+ (R03815, EC 1.8.1.4). Catalysed by dihydrolipoyl dehydrogenase: lpdA.
(4) From the substrate of step 2: Glycine + Tetrahydrofolate <=> Ammonia + 5,10-Methylenetetrahydrofolate. Glycine + Tetrahydrofolate + NAD+ <=> 5,10-Methylenetetrahydrofolate + Ammonia + CO2 + NADH + H+ (R01221, EC 1.4.1.27). Catalysed by glycine cleavage system P protein (glycine dehydrogenase): gcvP; dihydrolipoyl dehydrogenase: lpdA; glycine cleavage system T protein (aminomethyltransferase): gcvT; glycine cleavage system H protein: gcvH (IUA53_05115).

Leucine biosynthesis, 2-oxoisovalerate => 2-oxoisocaproate (module M00432, complete in this genome):
(1) 3-Methyl-2-oxobutanoic acid + Acetyl-CoA <=> alpha-Isopropylmalate. alpha-Isopropylmalate + CoA <=> Acetyl-CoA + 3-Methyl-2-oxobutanoic acid + H2O (R01213, EC 2.3.3.13). Catalysed by 2-isopropylmalate synthase: leuA (IUA53_15620).
(2) alpha-Isopropylmalate => (2R,3S)-3-Isopropylmalate. alpha-Isopropylmalate <=> 2-Isopropylmaleate + H2O (R03968, EC 4.2.1.33). Catalysed by 3-isopropylmalate/(R)-2-methylmalate dehydratase large subunit: leuC (IUA53_15630); 3-isopropylmalate/(R)-2-methylmalate dehydratase small subunit: leuD (IUA53_15635). Then: (2R,3S)-3-Isopropylmalate <=> 2-Isopropylmaleate + H2O (R04001, EC 4.2.1.33). Catalysed by 3-isopropylmalate/(R)-2-methylmalate dehydratase large subunit: leuC; 3-isopropylmalate/(R)-2-methylmalate dehydratase small subunit: leuD.
(3) (2R,3S)-3-Isopropylmalate <=> 4-Methyl-2-oxopentanoate. (2R,3S)-3-Isopropylmalate + NAD+ <=> (2S)-2-Isopropyl-3-oxosuccinate + NADH + H+ (R04426, EC 1.1.1.85). Catalysed by 3-isopropylmalate dehydrogenase: leuB (IUA53_15625). Then: 4-Methyl-2-oxopentanoate + CO2 <=> (2S)-2-Isopropyl-3-oxosuccinate (R01652). Non-enzymatic.

dTDP-L-Rha biosynthesis, Glc-1P => dTDP-L-Rha (module M00793, complete in this genome):
(1) D-Glucose 1-phosphate <=> dTDP-glucose. dTTP + D-Glucose 1-phosphate <=> Diphosphate + dTDP-glucose (R02328, EC 2.7.7.24). Catalysed by glucose-1-phosphate thymidylyltransferase: rfbA (IUA53_02660).
(2) dTDP-glucose <=> dTDP-4-oxo-6-deoxy-D-glucose. dTDP-glucose <=> dTDP-4-oxo-6-deoxy-D-glucose + H2O (R06513, EC 4.2.1.46). Catalysed by dTDP-glucose 4,6-dehydratase: rfbB (IUA53_02675).
(3) dTDP-4-oxo-6-deoxy-D-glucose <=> dTDP-4-dehydro-beta-L-rhamnose (R06514, EC 5.1.3.13). Catalysed by dTDP-4-dehydrorhamnose 3,5-epimerase: rfbC (IUA53_02665).
(4) dTDP-4-dehydro-beta-L-rhamnose <=> dTDP-L-rhamnose. dTDP-L-rhamnose + NADP+ <=> dTDP-4-dehydro-beta-L-rhamnose + NADPH + H+ (R02777, EC 1.1.1.133). Catalysed by dTDP-4-dehydrorhamnose reductase: rfbD (IUA53_02670).

Glycogen biosynthesis, glucose-1P => glycogen/starch (module M00854, complete in this genome):
(1) D-Glucose 1-phosphate <=> UDP-glucose. UTP + D-Glucose 1-phosphate <=> Diphosphate + UDP-glucose (R00289, EC 2.7.7.9). Catalysed by UTP--glucose-1-phosphate uridylyltransferase: galU (IUA53_15450).
(2) UDP-glucose <=> Amylose. Reaction R00292.
(3) From the substrate of step 1: D-Glucose 1-phosphate <=> ADP-glucose. ATP + D-Glucose 1-phosphate <=> Diphosphate + ADP-glucose (R00948, EC 2.7.7.27). Catalysed by glucose-1-phosphate adenylyltransferase: glgC (IUA53_11195).
(4) ADP-glucose <=> Amylose. ADP-glucose + Amylose <=> ADP + Amylose (R02421, EC 2.4.1.21). Catalysed by starch synthase: glgA (IUA53_01300).
(5) Amylose <=> Starch (R02110, EC 2.4.1.18). Catalysed by 1,4-alpha-glucan branching enzyme: glgB (IUA53_07700).

Lipoic acid biosynthesis, plants and bacteria, octanoyl-ACP => dihydrolipoyl-E2/H (module M00881, complete in this genome):
(1) Octanoyl-[acp] <=> [Lipoyl-carrier protein E2]-N6-octanoyl-L-lysine. Octanoyl-[acp] + Lipoyl-carrier protein E2 <=> [Lipoyl-carrier protein E2]-N6-octanoyl-L-lysine + Acyl-carrier protein (R12427, EC 2.3.1.181). Catalysed by lipoyl(octanoyl) transferase: lipB (IUA53_08570).
(2) [Lipoyl-carrier protein E2]-N6-octanoyl-L-lysine <=> Enzyme N6-(dihydrolipoyl)lysine. [Lipoyl-carrier protein E2]-N6-octanoyl-L-lysine + [Fe-S] cluster scaffold protein carrying a [4Fe-4S]2+ cluster + 2 S-Adenosyl-L-methionine + 2 Reduced [2Fe-2S] ferredoxin + 8 H+ <=> Enzyme N6-(dihydrolipoyl)lysine + [Fe-S] cluster scaffold protein + 2 Hydrogen sulfide + 4 Fe2+ + 2 L-Methionine + 2 5'-Deoxyadenosine + 2 Oxidized [2Fe-2S] ferredoxin (R12423, EC 2.8.1.8). Catalysed by lipoyl synthase: lipA (IUA53_08565).
(3) From the substrate of step 1: Octanoyl-[acp] <=> [Glycine cleavage system H]-N6-octanoyl-L-lysine. Octanoyl-[acp] + Glycine cleavage system H <=> [Glycine cleavage system H]-N6-octanoyl-L-lysine + Acyl-carrier protein (R12428, EC 2.3.1.181). Catalysed by lipoyl(octanoyl) transferase: lipB.
(4) [Glycine cleavage system H]-N6-octanoyl-L-lysine <=> Dihydrolipoylprotein. [Glycine cleavage system H]-N6-octanoyl-L-lysine + [Fe-S] cluster scaffold protein carrying a [4Fe-4S]2+ cluster + 2 S-Adenosyl-L-methionine + 2 Reduced [2Fe-2S] ferredoxin + 8 H+ <=> Dihydrolipoylprotein + [Fe-S] cluster scaffold protein + 2 Hydrogen sulfide + 4 Fe2+ + 2 L-Methionine + 2 5'-Deoxyadenosine + 2 Oxidized [2Fe-2S] ferredoxin (R12424, EC 2.8.1.8). Catalysed by lipoyl synthase: lipA.

Serine biosynthesis, glycerate-3P => serine (module M00020, complete in this genome):
(1) 3-Phospho-D-glycerate <=> 3-Phosphonooxypyruvate. 3-Phospho-D-glycerate + NAD+ <=> 3-Phosphonooxypyruvate + NADH + H+ (R01513, EC 1.1.1.95). Catalysed by D-3-phosphoglycerate dehydrogenase / 2-oxoglutarate reductase: serA (IUA53_05045).
(2) 3-Phosphonooxypyruvate <=> O-Phospho-L-serine. O-Phospho-L-serine + 2-Oxoglutarate <=> 3-Phosphonooxypyruvate + L-Glutamate (R04173, EC 2.6.1.52). Catalysed by phosphoserine aminotransferase: serC.
(3) O-Phospho-L-serine <=> L-Serine. O-Phospho-L-serine + H2O <=> L-Serine + Orthophosphate (R00582, EC 3.1.3.3). Catalysed by phosphoserine phosphatase: serB (IUA53_06590).

Adenine ribonucleotide biosynthesis, IMP => ADP,ATP (module M00049, complete in this genome):
(1) IMP <=> N6-(1,2-Dicarboxyethyl)-AMP. Reaction R01135.
(2) N6-(1,2-Dicarboxyethyl)-AMP <=> AMP. N6-(1,2-Dicarboxyethyl)-AMP <=> Fumarate + AMP (R01083, EC 4.3.2.2). Catalysed by adenylosuccinate lyase: purB.
(3) AMP <=> ADP. ATP + AMP <=> 2 ADP (R00127, EC 2.7.4.3). Catalysed by adenylate kinase: adk (IUA53_06860).
(4) ADP <=> ATP. ATP + NDP <=> ADP + Nucleoside triphosphate (R00331, EC 2.7.4.6). Catalysed by nucleoside-diphosphate kinase: ndk.

CMP-KDO biosynthesis, ribulose-5P => CMP-KDO (module M00063, complete in this genome):
(1) D-Ribulose 5-phosphate <=> D-Arabinose 5-phosphate. Reaction R01530.
(2) D-Arabinose 5-phosphate <=> 3-Deoxy-D-manno-octulosonate 8-phosphate. 3-Deoxy-D-manno-octulosonate 8-phosphate + Orthophosphate <=> Phosphoenolpyruvate + D-Arabinose 5-phosphate + H2O (R03254, EC 2.5.1.55). Catalysed by 2-dehydro-3-deoxyphosphooctonate aldolase (KDO 8-P synthase): kdsA (IUA53_11795).
(3) 3-Deoxy-D-manno-octulosonate 8-phosphate <=> 3-Deoxy-D-manno-octulosonate. 3-Deoxy-D-manno-octulosonate 8-phosphate + H2O <=> 3-Deoxy-D-manno-octulosonate + Orthophosphate (R03350, EC 3.1.3.45). Catalysed by 3-deoxy-D-manno-octulosonate 8-phosphate phosphatase (KDO 8-P phosphatase): kdsC (IUA53_16315).
(4) 3-Deoxy-D-manno-octulosonate <=> CMP-3-deoxy-D-manno-octulosonate. CTP + 3-Deoxy-D-manno-octulosonate <=> Diphosphate + CMP-3-deoxy-D-manno-octulosonate (R03351, EC 2.7.7.38). Catalysed by 3-deoxy-manno-octulosonate cytidylyltransferase (CMP-KDO synthetase): kdsB (IUA53_08830).

Biotin biosynthesis, pimeloyl-ACP/CoA => biotin (module M00123, complete in this genome):
(1) Pimeloyl-[acyl-carrier protein] <=> 8-Amino-7-oxononanoate. Reaction R10124.
(2) New starting compound: Pimeloyl-CoA <=> 8-Amino-7-oxononanoate. Reaction R03210.
(3) 8-Amino-7-oxononanoate <=> 7,8-Diaminononanoate. S-Adenosyl-L-methionine + 8-Amino-7-oxononanoate <=> S-Adenosyl-4-methylthio-2-oxobutanoate + 7,8-Diaminononanoate (R03231, EC 2.6.1.62). Catalysed by adenosylmethionine---8-amino-7-oxononanoate aminotransferase: bioA (IUA53_12450).
(4) 7,8-Diaminononanoate <=> Dethiobiotin. ATP + 7,8-Diaminononanoate + CO2 <=> ADP + Orthophosphate + Dethiobiotin (R03182, EC 6.3.3.3). Catalysed by dethiobiotin synthetase: bioD (IUA53_12430).
(5) Dethiobiotin <=> Biotin. Dethiobiotin + Sulfur donor + 2 S-Adenosyl-L-methionine + 2 e- + 2 H+ <=> Biotin + 2 L-Methionine + 2 5'-Deoxyadenosine (R01078, EC 2.8.1.6). Catalysed by biotin synthase: bioB (IUA53_12445).

Galactose degradation, Leloir pathway, galactose => alpha-D-glucose-1P (module M00632, complete in this genome):
(1) D-Galactose <=> alpha-D-Galactose. Reaction R10619.
(2) alpha-D-Galactose <=> alpha-D-Galactose 1-phosphate. ATP + alpha-D-Galactose <=> ADP + alpha-D-Galactose 1-phosphate (R01092, EC 2.7.1.6). Catalysed by galactokinase: galK (IUA53_01155).
(3) alpha-D-Galactose 1-phosphate + UDP-glucose <=> UDP-alpha-D-galactose + D-Glucose 1-phosphate. Reaction R00955.
(4) UDP-alpha-D-galactose <=> UDP-glucose. UDP-glucose <=> UDP-alpha-D-galactose (R00291, EC 5.1.3.2). Catalysed by UDP-glucose 4-epimerase: galE (IUA53_15505).

Phosphate acetyltransferase-acetate kinase pathway, acetyl-CoA => acetate (module M00579, complete in this genome):
(1) Acetyl-CoA <=> Acetyl phosphate. Acetyl-CoA + Orthophosphate <=> CoA + Acetyl phosphate (R00230, EC 2.3.1.8). Catalysed by phosphate acetyltransferase: pta (IUA53_12005).
(2) Acetyl phosphate <=> Acetate. ATP + Acetate <=> ADP + Acetyl phosphate (R00315, EC 2.7.2.1). Catalysed by acetate kinase: IUA53_12010.

Phosphatidylethanolamine (PE) biosynthesis, PA => PS => PE (module M00093, complete in this genome):
(1) Phosphatidate <=> CDP-diacylglycerol. Reaction R01799.
(2) CDP-diacylglycerol <=> Phosphatidylserine. CDP-diacylglycerol + L-Serine <=> CMP + Phosphatidylserine (R01800, EC 2.7.8.8). Catalysed by CDP-diacylglycerol---serine O-phosphatidyltransferase: pssA (IUA53_06765).
(3) Phosphatidylserine <=> Phosphatidylethanolamine. Phosphatidylserine <=> Phosphatidylethanolamine + CO2 (R02055, EC 4.1.1.65). Catalysed by phosphatidylserine decarboxylase: psd (IUA53_17735).

Proline degradation, proline => glutamate (module M00970, complete in this genome):
(1) L-Proline <=> (S)-1-Pyrroline-5-carboxylate. L-Proline + Quinone <=> (S)-1-Pyrroline-5-carboxylate + Hydroquinone (R01253, EC 1.5.5.2). Catalysed by RHH-type transcriptional regulator, proline utilization regulon repressor / proline dehydrogenase / delta 1-pyrroline-5-carboxylate dehydrogenase: putA (IUA53_17165).
(2) (S)-1-Pyrroline-5-carboxylate <=> L-Glutamate 5-semialdehyde. L-Glutamate 5-semialdehyde <=> (S)-1-Pyrroline-5-carboxylate + H2O (R03314). Non-enzymatic.
(3) L-Glutamate 5-semialdehyde <=> L-Glutamate. L-Glutamate 5-semialdehyde + NADP+ + H2O <=> L-Glutamate + NADPH + H+ (R13148, EC 1.2.1.88). Catalysed by RHH-type transcriptional regulator, proline utilization regulon repressor / proline dehydrogenase / delta 1-pyrroline-5-carboxylate dehydrogenase: putA.

Methionine biosynthesis, aspartate => homoserine => methionine (module M00017, partly present):
(1) L-Aspartate <=> 4-Phospho-L-aspartate. Reaction R00480 (lysC, thrA), as in step 1 of module M00016.
(2) 4-Phospho-L-aspartate <=> L-Aspartate 4-semialdehyde. Reaction R02291 (IUA53_07185), as in step 2 of module M00016.
(3) L-Aspartate 4-semialdehyde <=> L-Homoserine. Reaction R01773 (thrA), as in step 3 of module M00018. Alternatively: Reaction R01775 (thrA), as in step 3 of module M00018.
(4) L-Homoserine <=> O-Succinyl-L-homoserine. Succinyl-CoA + L-Homoserine <=> CoA + O-Succinyl-L-homoserine (R01777, EC 2.3.1.46). Catalysed by homoserine O-succinyltransferase/O-acetyltransferase: metA (IUA53_14720).
(5) O-Succinyl-L-homoserine <=> L-Cystathionine. Reaction R03260.
